Metabolic pathways - Candidatus Nitrosocaldus cavascurensis (part 3 of 4)
KEGG pathway ncv01100
Organism: Candidatus Nitrosocaldus cavascurensis (Prokaryotes > Archaea > Nitrososphaerota > Nitrosocaldus)
The steps and any description are KEGG's general ones. This genome's genes are matched to them by orthology.

Shikimate pathway, phosphoenolpyruvate + erythrose-4P => chorismate (module M00022, partly present)
(7) 5-O-(1-Carboxyvinyl)-3-phosphoshikimate <=> Chorismate. 5-O-(1-Carboxyvinyl)-3-phosphoshikimate <=> Chorismate + Orthophosphate (R01714, EC 4.2.3.5). Catalysed by chorismate synthase: aroC (NCAV_0383).

Guanine ribonucleotide biosynthesis, IMP => GDP,GTP (module M00050, partly present)
(1) IMP <=> Xanthosine 5'-phosphate. IMP + NAD+ + H2O <=> Xanthosine 5'-phosphate + NADH + H+ (R01130, EC 1.1.1.205). Catalysed by IMP dehydrogenase: guaB (NCAV_0159).
(2) Xanthosine 5'-phosphate <=> GMP. ATP + Xanthosine 5'-phosphate + Ammonia <=> AMP + Diphosphate + GMP (R01230, EC 6.3.5.2). Catalysed by GMP synthase (glutamine-hydrolysing): guaA (NCAV_0154). Alternatively: ATP + Xanthosine 5'-phosphate + L-Glutamine + H2O <=> AMP + Diphosphate + GMP + L-Glutamate (R01231, EC 6.3.5.2). Catalysed by GMP synthase (glutamine-hydrolysing): guaA.
(3) GMP <=> GDP. Reaction R00332. No gene is listed for this step.
(4) GDP <=> GTP. ATP + GDP <=> ADP + GTP (R00330, EC 2.7.4.6). Catalysed by nucleoside-diphosphate kinase: ndk.

Ornithine biosynthesis, mediated by LysW, glutamate => ornithine (module M00763, partly present)
(1) L-Glutamate <=> LysW-L-glutamate. Reaction R10929. No gene is listed for this step.
(2) LysW-L-glutamate <=> LysW-L-glutamyl 5-phosphate. LysW-L-glutamate + ATP <=> LysW-L-glutamyl 5-phosphate + ADP (R10930, EC 2.7.2.19). Catalysed by [amino group carrier protein]-L-2-aminoadipate/L-glutamate 6-kinase: lysZ.
(3) LysW-L-glutamyl 5-phosphate <=> LysW-L-glutamate 5-semialdehyde. LysW-L-glutamyl 5-phosphate + NADPH + H+ <=> LysW-L-glutamate 5-semialdehyde + NADP+ + Orthophosphate (R10931, EC 1.2.1.106). Catalysed by [amino group carrier protein]-6-phospho-L-2-aminoadipate/5-phospho-L-glutamate reductase: lysY.
(4) LysW-L-glutamate 5-semialdehyde <=> LysW-L-ornithine. LysW-L-glutamate 5-semialdehyde + L-Glutamate <=> LysW-L-ornithine + 2-Oxoglutarate (R10932, EC 2.6.1.-). Catalysed by [amino-group carrier protein]-gamma-(L-lysyl/L-ornithyl)-L-glutamate aminotransferase: argD.
(5) LysW-L-ornithine <=> L-Ornithine. LysW-L-ornithine + H2O <=> L-Ornithine + alpha-Aminoadipate carrier protein LysW (R10933, EC 3.5.1.132). Catalysed by [amino group carrier protein]-lysine/ornithine hydrolase: NCAV_1408.

Polyamine biosynthesis, arginine => agmatine => putrescine => spermidine (module M00133, partly present)
(1) L-Arginine <=> Agmatine. Reaction R00566. No gene is listed for this step.
(2) Agmatine <=> Putrescine. Agmatine + H2O <=> Putrescine + Urea (R01157, EC 3.5.3.11). Catalysed by agmatinase: NCAV_1307.
(3) New starting compound: S-Adenosyl-L-methionine <=> S-Adenosylmethioninamine. S-Adenosyl-L-methionine + H+ <=> S-Adenosylmethioninamine + CO2 (R00178, EC 4.1.1.50). Catalysed by S-adenosylmethionine decarboxylase: speH (NCAV_0959).
(4) S-Adenosylmethioninamine + Putrescine <=> Spermidine. S-Adenosylmethioninamine + Putrescine <=> 5'-Methylthioadenosine + Spermidine (R01920, EC 2.5.1.16). Catalysed by spermidine synthase: speE (NCAV_0960).

C1-unit interconversion, prokaryotes (module M00140, partly present)
(1) Tetrahydrofolate <=> 5,10-Methylenetetrahydrofolate. 5,10-Methylenetetrahydrofolate + Glycine + H2O <=> Tetrahydrofolate + L-Serine (R00945, EC 2.1.2.1). Catalysed by glycine hydroxymethyltransferase: NCAV_0835, glyA (NCAV_1793).
(2) 5,10-Methylenetetrahydrofolate <=> 5,10-Methenyltetrahydrofolate. 5,10-Methylenetetrahydrofolate + NADP+ <=> 5,10-Methenyltetrahydrofolate + NADPH (R01220, EC 1.5.1.5). Catalysed by methylenetetrahydrofolate dehydrogenase (NADP+) / methenyltetrahydrofolate cyclohydrolase: folD (NCAV_0971).
(3) 5,10-Methenyltetrahydrofolate <=> 10-Formyltetrahydrofolate. 5,10-Methenyltetrahydrofolate + H2O <=> 10-Formyltetrahydrofolate + H+ (R01655, EC 3.5.4.9). Catalysed by methylenetetrahydrofolate dehydrogenase (NADP+) / methenyltetrahydrofolate cyclohydrolase: folD.
(4) 10-Formyltetrahydrofolate <=> Tetrahydrofolate. Reaction R00943. No gene is listed for this step.

Biotin biosynthesis, pimeloyl-ACP/CoA => biotin (module M00123, partly present)
(1) Pimeloyl-[acyl-carrier protein] <=> 8-Amino-7-oxononanoate. Reaction R10124. No gene is listed for this step.
(2) New starting compound: Pimeloyl-CoA <=> 8-Amino-7-oxononanoate. Reaction R03210. No gene is listed for this step.
(3) 8-Amino-7-oxononanoate <=> 7,8-Diaminononanoate. S-Adenosyl-L-methionine + 8-Amino-7-oxononanoate <=> S-Adenosyl-4-methylthio-2-oxobutanoate + 7,8-Diaminononanoate (R03231, EC 2.6.1.62). Catalysed by adenosylmethionine---8-amino-7-oxononanoate aminotransferase: bioA (NCAV_1422).
(4) 7,8-Diaminononanoate <=> Dethiobiotin. ATP + 7,8-Diaminononanoate + CO2 <=> ADP + Orthophosphate + Dethiobiotin (R03182, EC 6.3.3.3). Catalysed by dethiobiotin synthetase: bioD (NCAV_1420).
(5) Dethiobiotin <=> Biotin. Dethiobiotin + Sulfur donor + 2 S-Adenosyl-L-methionine + 2 e- + 2 H+ <=> Biotin + 2 L-Methionine + 2 5'-Deoxyadenosine (R01078, EC 2.8.1.6). Catalysed by biotin synthase: bioB (NCAV_0803).

Propanoyl-CoA metabolism, propanoyl-CoA => succinyl-CoA (module M00741, partly present)
(1) Propanoyl-CoA <=> (S)-Methylmalonyl-CoA. ATP + Propanoyl-CoA + HCO3- <=> ADP + Orthophosphate + (S)-Methylmalonyl-CoA (R01859, EC 6.4.1.3). Catalysed by acetyl-CoA/propionyl-CoA carboxylase: accC (NCAV_1607); biotin carboxyl carrier protein: accA (NCAV_1608).
(2) (S)-Methylmalonyl-CoA <=> (R)-Methylmalonyl-CoA. (R)-Methylmalonyl-CoA <=> (S)-Methylmalonyl-CoA (R02765, EC 5.1.99.1). Catalysed by methylmalonyl-CoA/ethylmalonyl-CoA epimerase: NCAV_1398.
(3) (R)-Methylmalonyl-CoA <=> Succinyl-CoA (R00833, EC 5.4.99.2). Catalysed by methylmalonyl-CoA mutase, N-terminal domain: mut (NCAV_1397); methylmalonyl-CoA mutase, C-terminal domain: NCAV_0629.

Isoleucine biosynthesis, pyruvate => 2-oxobutanoate (module M00535, partly present)
(1) Pyruvate <=> (R)-2-Methylmalate. Reaction R07399. No gene is listed for this step.
(2) (R)-2-Methylmalate <=> 2-Methylmaleate. (R)-2-Methylmalate <=> 2-Methylmaleate + H2O (R03896, EC 4.2.1.35). Catalysed by 3-isopropylmalate/(R)-2-methylmalate dehydratase large subunit: leuC; 3-isopropylmalate/(R)-2-methylmalate dehydratase small subunit: leuD.
(3) 2-Methylmaleate <=> D-erythro-3-Methylmalate. 2-Methylmaleate + H2O <=> D-erythro-3-Methylmalate (R03898, EC 4.2.1.35). Catalysed by 3-isopropylmalate/(R)-2-methylmalate dehydratase large subunit: leuC; 3-isopropylmalate/(R)-2-methylmalate dehydratase small subunit: leuD.
(4) D-erythro-3-Methylmalate <=> 2-Oxobutanoate. 2-Oxobutanoate + CO2 + NADH + H+ <=> D-erythro-3-Methylmalate + NAD+ (R00994, EC 1.1.1.85). Catalysed by 3-isopropylmalate dehydrogenase: leuB.

Menaquinone biosynthesis, modified futalosine pathway (module M00931, partly present)
(1) Chorismate <=> 3-[(1-Carboxyvinyl)oxy]benzoate. Reaction R10666. No gene is listed for this step.
(2) 3-[(1-Carboxyvinyl)oxy]benzoate <=> 6-Amino-6-deoxyfutalosine. S-Adenosyl-L-methionine + 3-[(1-Carboxyvinyl)oxy]benzoate + H2O <=> 6-Amino-6-deoxyfutalosine + L-Methionine + HCO3- (R10667, EC 2.5.1.120). Catalysed by aminodeoxyfutalosine synthase: mqnE (NCAV_1093).
(3) 6-Amino-6-deoxyfutalosine <=> Dehypoxanthine futalosine. Reaction R10668. No gene is listed for this step.
(4) Dehypoxanthine futalosine <=> Cyclic dehypoxanthine futalosine. Dehypoxanthine futalosine + S-Adenosyl-L-methionine <=> Cyclic dehypoxanthine futalosine + 5'-Deoxyadenosine + L-Methionine (R08588, EC 1.21.98.1). Catalysed by cyclic dehypoxanthinyl futalosine synthase: mqnC (NCAV_1092).
(5) Cyclic dehypoxanthine futalosine <=> 1,4-Dihydroxy-6-naphthoate. Cyclic dehypoxanthine futalosine <=> 1,4-Dihydroxy-6-naphthoate + Glycerone (R08589, EC 4.1.99.29). Catalysed by 5,8-dihydroxy-2-naphthoate synthase: mqnD (NCAV_1097).

Thiamine salvage pathway, HMP/HET => TMP (module M00899, partly present)
(1) 5-(2-Hydroxyethyl)-4-methylthiazole <=> 4-Methyl-5-(2-phosphooxyethyl)thiazole. Reaction R04448. No gene is listed for this step.
(2) New starting compound: 4-Amino-5-hydroxymethyl-2-methylpyrimidine <=> 4-Amino-2-methyl-5-(phosphooxymethyl)pyrimidine. ATP + 4-Amino-5-hydroxymethyl-2-methylpyrimidine <=> ADP + 4-Amino-2-methyl-5-(phosphooxymethyl)pyrimidine (R03471, EC 2.7.1.49). Catalysed by hydroxymethylpyrimidine kinase / phosphomethylpyrimidine kinase / thiamine-phosphate diphosphorylase: thiD.
(3) 4-Amino-2-methyl-5-(phosphooxymethyl)pyrimidine <=> 4-Amino-5-hydroxymethyl-2-methylpyrimidine diphosphate. Reaction R04509 (thiD), as in step 4 of module M00896.
(4) 4-Amino-5-hydroxymethyl-2-methylpyrimidine diphosphate + 4-Methyl-5-(2-phosphooxyethyl)thiazole <=> Thiamin monophosphate. 4-Amino-5-hydroxymethyl-2-methylpyrimidine diphosphate + 4-Methyl-5-(2-phosphooxyethyl)thiazole <=> Diphosphate + Thiamin monophosphate (R03223, EC 2.5.1.3). Catalysed by hydroxymethylpyrimidine kinase / phosphomethylpyrimidine kinase / thiamine-phosphate diphosphorylase: thiD.

Serine biosynthesis, glycerate-3P => serine (module M00020, partly present)
(1) 3-Phospho-D-glycerate <=> 3-Phosphonooxypyruvate. 3-Phospho-D-glycerate + NAD+ <=> 3-Phosphonooxypyruvate + NADH + H+ (R01513, EC 1.1.1.95). Catalysed by D-3-phosphoglycerate dehydrogenase / 2-oxoglutarate reductase: NCAV_1178.
(2) 3-Phosphonooxypyruvate <=> O-Phospho-L-serine. Reaction R04173. No gene is listed for this step.
(3) O-Phospho-L-serine <=> L-Serine. O-Phospho-L-serine + H2O <=> L-Serine + Orthophosphate (R00582, EC 3.1.3.3). Catalysed by phosphoserine phosphatase: PSPH (NCAV_0780), NCAV_0891.

Methionine degradation (module M00035, partly present)
(1) L-Methionine <=> S-Adenosyl-L-methionine. Orthophosphate + Diphosphate + S-Adenosyl-L-methionine <=> ATP + L-Methionine + H2O (R00177, EC 2.5.1.6). Catalysed by S-adenosylmethionine synthetase: NCAV_0894, metK (NCAV_1647).
(2) S-Adenosyl-L-methionine <=> S-Adenosyl-L-homocysteine. Reaction R04858. No gene is listed for this step.
(3) S-Adenosyl-L-homocysteine <=> L-Homocysteine. S-Adenosyl-L-homocysteine + H2O <=> Adenosine + L-Homocysteine (R00192, EC 3.13.2.1). Catalysed by adenosylhomocysteinase: ahcY (NCAV_0643).
(4) L-Serine + L-Homocysteine <=> L-Cystathionine. Reaction R01290. No gene is listed for this step.

Heme biosynthesis, archaea, siroheme => heme (module M00847, partly present)
(1) Siroheme <=> 12,18-Didecarboxysiroheme. Siroheme <=> 12,18-Didecarboxysiroheme + 2 CO2 (R12000, EC 4.1.1.111). Catalysed by siroheme decarboxylase: NCAV_0216.
(2) 12,18-Didecarboxysiroheme <=> Fe-coproporphyrin III (R12001). Catalysed by Fe-coproporphyrin III synthase: NCAV_0376.
(3) Fe-coproporphyrin III <=> Heme. Reaction R12002 or R11522. No gene is listed for this step.

Further reactions
  Acetoacetyl-[acp] <=> (3R)-3-Hydroxybutanoyl-[acyl-carrier protein]. (3R)-3-Hydroxybutanoyl-[acyl-carrier protein] + NADP+ <=> Acetoacetyl-[acp] + NADPH + H+ (R04533, EC 1.1.1.100). Catalysed by 3-oxoacyl-[acyl-carrier protein] reductase: NCAV_1460.
  3-Oxohexanoyl-[acp] <=> (3R)-3-Hydroxyhexanoyl-[acyl-carrier protein]. (3R)-3-Hydroxyhexanoyl-[acyl-carrier protein] + NADP+ <=> 3-Oxohexanoyl-[acp] + NADPH + H+ (R04953, EC 1.1.1.100). Catalysed by 3-oxoacyl-[acyl-carrier protein] reductase: NCAV_1460.
  3-Oxooctanoyl-[acp] <=> (3R)-3-Hydroxyoctanoyl-[acyl-carrier protein]. (3R)-3-Hydroxyoctanoyl-[acyl-carrier protein] + NADP+ <=> 3-Oxooctanoyl-[acp] + NADPH + H+ (R04536, EC 1.1.1.100). Catalysed by 3-oxoacyl-[acyl-carrier protein] reductase: NCAV_1460.
  3-Oxodecanoyl-[acp] <=> (3R)-3-Hydroxydecanoyl-[acyl-carrier protein]. (3R)-3-Hydroxydecanoyl-[acyl-carrier protein] + NADP+ <=> 3-Oxodecanoyl-[acp] + NADPH (R04534, EC 1.1.1.100). Catalysed by 3-oxoacyl-[acyl-carrier protein] reductase: NCAV_1460.
  3-Oxododecanoyl-[acp] <=> (3R)-3-Hydroxydodecanoyl-[acyl-carrier protein]. (3R)-3-Hydroxydodecanoyl-[acyl-carrier protein] + NADP+ <=> 3-Oxododecanoyl-[acp] + NADPH + H+ (R04964, EC 1.1.1.100). Catalysed by 3-oxoacyl-[acyl-carrier protein] reductase: NCAV_1460.
  3-Oxotetradecanoyl-[acp] <=> (3R)-3-Hydroxytetradecanoyl-[acyl-carrier protein]. (3R)-3-Hydroxytetradecanoyl-[acyl-carrier protein] + NADP+ <=> 3-Oxotetradecanoyl-[acp] + NADPH + H+ (R04566, EC 1.1.1.100). Catalysed by 3-oxoacyl-[acyl-carrier protein] reductase: NCAV_1460.
  3-Oxohexadecanoyl-[acp] <=> (3R)-3-Hydroxypalmitoyl-[acyl-carrier protein]. (3R)-3-Hydroxypalmitoyl-[acyl-carrier protein] + NADP+ <=> 3-Oxohexadecanoyl-[acp] + NADPH + H+ (R04543, EC 1.1.1.100). Catalysed by 3-oxoacyl-[acyl-carrier protein] reductase: NCAV_1460.
  3-Oxohexanoyl-CoA <=> Butanoyl-CoA + Acetyl-CoA. Acetyl-CoA + Butanoyl-CoA <=> CoA + 3-Oxohexanoyl-CoA (R01177, EC 2.3.1.9). Catalysed by acetyl-CoA C-acetyltransferase: NCAV_0087, NCAV_0658.
  Crotonoyl-CoA <=> (S)-3-Hydroxybutanoyl-CoA. (S)-3-Hydroxybutanoyl-CoA <=> Crotonoyl-CoA + H2O (R03026, EC 4.2.1.17). Catalysed by enoyl-CoA hydratase / 3-hydroxyacyl-CoA dehydrogenase: NCAV_0408.
  (S)-3-Hydroxybutanoyl-CoA <=> Acetoacetyl-CoA. (S)-3-Hydroxybutanoyl-CoA + NAD+ <=> Acetoacetyl-CoA + NADH + H+ (R01975, EC 1.1.1.35). Catalysed by enoyl-CoA hydratase / 3-hydroxyacyl-CoA dehydrogenase: NCAV_0408.
  Acetyl-CoA <=> Malonyl-CoA. ATP + Acetyl-CoA + HCO3- <=> ADP + Orthophosphate + Malonyl-CoA (R00742, EC 6.4.1.2). Catalysed by acetyl-CoA/propionyl-CoA carboxylase: accC; biotin carboxyl carrier protein: accA.
  3-Hydroxypropionyl-CoA <=> Propenoyl-CoA. 3-Hydroxypropionyl-CoA <=> Propenoyl-CoA + H2O (R03045, EC 4.2.1.116). Catalysed by 3-hydroxypropionyl-coenzyme A dehydratase: NCAV_1488.
  2-Hydroxymuconate <=> gamma-Oxalocrotonate (R03966, EC 5.3.2.6). Catalysed by 4-oxalocrotonate tautomerase: NCAV_0089.
  2-Hydroxy-5-methyl-cis,cis-muconate <=> 2-Oxo-5-methyl-cis-muconate (R05389, EC 5.3.2.6). Catalysed by 4-oxalocrotonate tautomerase: NCAV_0089.
  (2S)-Ethylmalonyl-CoA <=> (2R)-Ethylmalonyl-CoA (R09979, EC 5.1.99.1). Catalysed by methylmalonyl-CoA/ethylmalonyl-CoA epimerase: NCAV_1398.
  2-Oxoglutarate <=> L-Glutamate. L-Glutamate + NADP+ + H2O <=> 2-Oxoglutarate + Ammonia + NADPH + H+ (R00248, EC 1.4.1.3). Catalysed by glutamate dehydrogenase (NAD(P)+): gdhA (NCAV_1482).
  6-(Hydroxymethyl)-7,8-dihydropterin <=> 6-Hydroxymethyl-7,8-dihydropterin diphosphate. ATP + 6-(Hydroxymethyl)-7,8-dihydropterin <=> AMP + 6-Hydroxymethyl-7,8-dihydropterin diphosphate (R03503, EC 2.7.6.3). Catalysed by 2-amino-4-hydroxy-6-hydroxymethyldihydropteridine diphosphokinase: mptE (NCAV_0156).
  6-(Hydroxymethyl)-7,8-dihydropterin <=> Dihydropteroate. 6-(Hydroxymethyl)-7,8-dihydropterin + 4-Aminobenzoate <=> Dihydropteroate + H2O (R03066, EC 2.5.1.15). Catalysed by dihydropteroate synthase: NCAV_0157.
  6-Hydroxymethyl-7,8-dihydropterin diphosphate <=> Dihydropteroate. 6-Hydroxymethyl-7,8-dihydropterin diphosphate + 4-Aminobenzoate <=> Diphosphate + Dihydropteroate (R03067, EC 2.5.1.15). Catalysed by dihydropteroate synthase: NCAV_0157.
  5'-Methylthioadenosine <=> S-Methyl-5-thio-D-ribose 1-phosphate. 5'-Methylthioadenosine + Orthophosphate <=> Adenine + S-Methyl-5-thio-D-ribose 1-phosphate (R01402, EC 2.4.2.28). Catalysed by 5'-methylthioadenosine phosphorylase: mtnP (NCAV_0567).
  S-Methyl-5-thio-D-ribose 1-phosphate <=> S-Methyl-5-thio-D-ribulose 1-phosphate (R04420, EC 5.3.1.23). Catalysed by methylthioribose-1-phosphate isomerase: NCAV_1730.
  D-Glycerate <=> 2-Phospho-D-glycerate. D-Glycerate + ATP <=> 2-Phospho-D-glycerate + ADP (R08572, EC 2.7.1.165). Catalysed by glycerate 2-kinase: NCAV_0677.
  L-Glutamate <=> L-Glutamyl-tRNA(Glu). tRNA(Glu) + L-Glutamate + ATP <=> L-Glutamyl-tRNA(Glu) + Diphosphate + AMP (R05578, EC 6.1.1.17). Catalysed by glutamyl-tRNA synthetase: gltX (NCAV_1520).
  2-Phosphoglycolate <=> Glycolate. 2-Phosphoglycolate + H2O <=> Glycolate + Orthophosphate (R01334, EC 3.1.3.18). Catalysed by phosphoglycolate phosphatase: NCAV_1601; phosphoglycolate phosphatase: NCAV_0410.
  Glyoxylate + L-Glutamate <=> 2-Oxoglutarate + Glycine. Glycine + 2-Oxoglutarate <=> Glyoxylate + L-Glutamate (R00372, EC 2.6.1.-). Catalysed by glyoxylate aminotransferase: NCAV_1591.
  Glyoxylate <=> Glycine. L-Alanine + Glyoxylate <=> Pyruvate + Glycine (R00369, EC 2.6.1.-). Catalysed by glyoxylate aminotransferase: NCAV_1591.
  Glycine <=> Ammonia. Glycine + Tetrahydrofolate + NAD+ <=> 5,10-Methylenetetrahydrofolate + Ammonia + CO2 + NADH + H+ (R01221, EC 1.4.1.27). Catalysed by glycine cleavage system H protein: NCAV_0512.
  3-Ketoglutaryl-[acp] methyl ester <=> 3-Hydroxyglutaryl-[acp] methyl ester. 3-Ketoglutaryl-[acp] methyl ester + NADPH + H+ <=> 3-Hydroxyglutaryl-[acp] methyl ester + NADP+ (R10116, EC 1.1.1.100). Catalysed by 3-oxoacyl-[acyl-carrier protein] reductase: NCAV_1460.
  3-Ketopimeloyl-[acp] methyl ester <=> 3-Hydroxypimeloyl-[acp] methyl ester. 3-Ketopimeloyl-[acp] methyl ester + NADPH + H+ <=> 3-Hydroxypimeloyl-[acp] methyl ester + NADP+ (R10120, EC 1.1.1.100). Catalysed by 3-oxoacyl-[acyl-carrier protein] reductase: NCAV_1460.
  D-Ribulose 1-phosphate <=> Glycerone phosphate. D-Ribulose 1-phosphate <=> Glycerone phosphate + Glycolaldehyde (R12696, EC 4.1.2.17). Catalysed by L-fuculose-phosphate aldolase: NCAV_0685.
  1,4-Dihydroxy-2-naphthoate + all-trans-Polyprenyl diphosphate <=> Demethylmenaquinol. all-trans-Polyprenyl diphosphate + 1,4-Dihydroxy-2-naphthoate <=> Demethylmenaquinol + Diphosphate + CO2 (R10757, EC 2.5.1.74). Catalysed by 1,4-dihydroxy-2-naphthoate polyprenyltransferase: menA (NCAV_1213).
  Demethylmenaquinol <=> Menaquinol. Demethylmenaquinol + S-Adenosyl-L-methionine <=> Menaquinol + S-Adenosyl-L-homocysteine (R09736, EC 2.1.1.163). Catalysed by demethylmenaquinone methyltransferase / 2-methoxy-6-polyprenyl-1,4-benzoquinol methylase: ubiE (NCAV_0465), ubiE (NCAV_0508).
  4-Hydroxy-3-polyprenylbenzoate <=> 2-Polyprenylphenol. 2-Polyprenylphenol + CO2 <=> 4-Hydroxy-3-polyprenylbenzoate (R04985, EC 4.1.1.98). Catalysed by 4-hydroxy-3-polyprenylbenzoate decarboxylase: NCAV_1091; flavin prenyltransferase: ubiX.
  2-Methoxy-6-all-trans-polyprenyl-1,4-benzoquinol <=> 5-Methoxy-2-methyl-3-(all-trans-polyprenyl)benzene-1,4-diol. S-Adenosyl-L-methionine + 2-Methoxy-6-all-trans-polyprenyl-1,4-benzoquinol <=> S-Adenosyl-L-homocysteine + 5-Methoxy-2-methyl-3-(all-trans-polyprenyl)benzene-1,4-diol (R09737, EC 2.1.1.201). Catalysed by demethylmenaquinone methyltransferase / 2-methoxy-6-polyprenyl-1,4-benzoquinol methylase: ubiE.
  meso-2,6-Diaminoheptanedioate <=> L-Lysine. meso-2,6-Diaminoheptanedioate <=> L-Lysine + CO2 (R00451, EC 4.1.1.20). Catalysed by diaminopimelate decarboxylase: lysA (NCAV_1712).
  Xylitol <=> D-Xylulose. Xylitol + NAD+ <=> D-Xylulose + NADH + H+ (R01896, EC 1.1.1.14). Catalysed by L-iditol 2-dehydrogenase: NCAV_1108.
  N-Succinyl-LL-2,6-diaminoheptanedioate <=> LL-2,6-Diaminoheptanedioate. N-Succinyl-LL-2,6-diaminoheptanedioate + H2O <=> Succinate + LL-2,6-Diaminoheptanedioate (R02734, EC 3.5.1.18). Catalysed by succinyl-diaminopimelate desuccinylase: NCAV_0810.
  L-Homocysteine <=> L-Methionine. 5-Methyltetrahydropteroyltri-L-glutamate + L-Homocysteine <=> Tetrahydropteroyltri-L-glutamate + L-Methionine (R04405, EC 2.1.1.14). Catalysed by 5-methyltetrahydropteroyltriglutamate--homocysteine methyltransferase: NCAV_0620, metE (NCAV_0622).
  trans-Cinnamate <=> cis-3-(3-Carboxyethenyl)-3,5-cyclohexadiene-1,2-diol. trans-Cinnamate + Oxygen + NADH + H+ <=> cis-3-(3-Carboxyethenyl)-3,5-cyclohexadiene-1,2-diol + NAD+ (R06783, EC 1.14.12.19). Catalysed by 3-phenylpropionate/trans-cinnamate dioxygenase ferredoxin component: NCAV_0226.
  Oxaloacetate + Propanoyl-CoA <=> 2-Methylcitrate. 2-Methylcitrate + CoA <=> Propanoyl-CoA + Oxaloacetate + H2O (R00931, EC 2.3.3.5). Catalysed by 2-methylcitrate synthase: gltA.
  (Z)-But-2-ene-1,2,3-tricarboxylate <=> (2S,3R)-3-Hydroxybutane-1,2,3-tricarboxylate. (2S,3R)-3-Hydroxybutane-1,2,3-tricarboxylate <=> (Z)-But-2-ene-1,2,3-tricarboxylate + H2O (R04425, EC 4.2.1.99). Catalysed by aconitate hydratase A / 2-methylisocitrate dehydratase: acoA.
  L-Leucine <=> 4-Methyl-2-oxopentanoate. L-Leucine + 2-Oxoglutarate <=> 4-Methyl-2-oxopentanoate + L-Glutamate (R01090, EC 2.6.1.42). Catalysed by branched-chain amino acid aminotransferase: ilvE.
  Oxaloacetate <=> L-Aspartate. L-Aspartate + 2-Oxoglutarate <=> Oxaloacetate + L-Glutamate (R00355, EC 2.6.1.1). Catalysed by aspartate aminotransferase: aspC (NCAV_0382).
  5,10-Methylenetetrahydromethanopterin <=> 5-Methyl-5,6,7,8-tetrahydromethanopterin. 5,10-Methylenetetrahydromethanopterin + Reduced coenzyme F420 <=> 5-Methyl-5,6,7,8-tetrahydromethanopterin + Coenzyme F420 (R04464, EC 1.5.98.2). Catalysed by 5,10-methylenetetrahydromethanopterin reductase: NCAV_1415.
  5-Methyl-5,6,7,8-tetrahydromethanopterin + Coenzyme M => 2-(Methylthio)ethanesulfonate. 5-Methyl-5,6,7,8-tetrahydromethanopterin + Coenzyme M + 2 Sodium cation(side 1) <=> 5,6,7,8-Tetrahydromethanopterin + 2-(Methylthio)ethanesulfonate + 2 Sodium cation(side 2) (R04347, EC 7.2.1.4). Catalysed by tetrahydromethanopterin S-methyltransferase subunit A: NCAV_0248.
  Indoleglycerol phosphate <=> Indole. Indoleglycerol phosphate <=> Indole + D-Glyceraldehyde 3-phosphate (R02340, EC 4.2.1.20). Catalysed by tryptophan synthase alpha chain: trpA; tryptophan synthase beta chain: trpB.
  Ammonia <=> Hydroxylamine. Ammonia + Oxygen + Ubiquinol <=> Hydroxylamine + H2O + Ubiquinone (R00148, EC 1.14.99.39). Catalysed by methane/ammonia monooxygenase subunit B: amoB (NCAV_0489); methane/ammonia monooxygenase subunit C: amoC (NCAV_0490).
  Acetate <=> Acetyl-CoA. ATP + Acetate + CoA <=> AMP + Diphosphate + Acetyl-CoA (R00235, EC 6.2.1.1). Catalysed by acetyl-CoA synthetase: acsA (NCAV_0878), acsA (NCAV_0957), acs (NCAV_1376).
  IMP <=> Inosine. IMP + H2O <=> Inosine + Orthophosphate (R01126, EC 3.1.3.-). Catalysed by GMP/IMP 5'-nucleotidase: NCAV_0373.
  5,6-Dihydrouracil <=> 3-Ureidopropionate. 5,6-Dihydrouracil + H2O <=> 3-Ureidopropionate (R02269, EC 3.5.2.2). Catalysed by dihydropyrimidinase: HGP (NCAV_1313).
  (R)-5,6-Dihydrothymine <=> (R)-3-Ureidoisobutyrate. (R)-5,6-Dihydrothymine + H2O <=> (R)-3-Ureidoisobutyrate (R03055, EC 3.5.2.2). Catalysed by dihydropyrimidinase: HGP.
  L-Threonine <=> 2-Oxobutanoate. L-Threonine <=> 2-Oxobutanoate + Ammonia (R00996, EC 4.3.1.19). Catalysed by threonine dehydratase: tdcB (NCAV_1272).
  7,8-Dihydroneopterin 3'-triphosphate <=> 6-Pyruvoyltetrahydropterin. 7,8-Dihydroneopterin 3'-triphosphate <=> 6-Pyruvoyltetrahydropterin + Triphosphate (R04286, EC 4.2.3.12). Catalysed by 6-pyruvoyltetrahydropterin/6-carboxytetrahydropterin synthase: NCAV_1454.
  dTMP <=> dTDP. ATP + dTMP <=> ADP + dTDP (R02094, EC 2.7.4.9). Catalysed by dTMP kinase: tmk (NCAV_0008).
  dTDP <=> dTTP. ATP + dTDP <=> ADP + dTTP (R02093, EC 2.7.4.6). Catalysed by nucleoside-diphosphate kinase: ndk.
  D-Fructose 6-phosphate <=> D-Glucosamine 6-phosphate. L-Glutamine + D-Fructose 6-phosphate <=> L-Glutamate + D-Glucosamine 6-phosphate (R00768, EC 2.6.1.16). Catalysed by glutamine---fructose-6-phosphate transaminase (isomerizing): glmS (NCAV_0262).
  Ammonia <=> L-Glutamine. ATP + L-Glutamate + Ammonia <=> ADP + Orthophosphate + L-Glutamine (R00253, EC 6.3.1.2). Catalysed by glutamine synthetase: glnA (NCAV_1792).
  (2R)-3-Sulfolactate <=> 3-Sulfopyruvate. (2R)-3-Sulfolactate + NAD+ <=> 3-Sulfopyruvate + NADH + H+ (R07136, EC 1.1.1.37). Catalysed by malate dehydrogenase: mdh.
  L-Tyrosine <=> 3-(4-Hydroxyphenyl)pyruvate. L-Tyrosine + 2-Oxoglutarate <=> 3-(4-Hydroxyphenyl)pyruvate + L-Glutamate (R00734, EC 2.6.1.1, 2.6.1.9). Catalysed by aspartate aminotransferase: aspC; histidinol-phosphate aminotransferase: hisC.
  L-Serine <=> Pyruvate. L-Serine <=> Pyruvate + Ammonia (R00220, EC 4.3.1.19). Catalysed by threonine dehydratase: tdcB.
  8-Amino-7-(carboxyamino)nonanoate <=> Dethiobiotin. 8-Amino-7-(carboxyamino)nonanoate + ATP <=> Dethiobiotin + ADP + Orthophosphate (R12934, EC 6.3.3.3). Catalysed by dethiobiotin synthetase: bioD.
  1D-myo-Inositol 3-phosphate <=> myo-Inositol. 1D-myo-Inositol 3-phosphate + H2O <=> myo-Inositol + Orthophosphate (R01187, EC 3.1.3.25). Catalysed by myo-inositol-1(or 4)-monophosphatase: NCAV_0449.
  alpha-D-Galactose 1-phosphate + UDP-glucose <=> UDP-alpha-D-galactose + D-Glucose 1-phosphate. UDP-glucose + alpha-D-Galactose 1-phosphate <=> D-Glucose 1-phosphate + UDP-alpha-D-galactose (R00955, EC 2.7.7.12). Catalysed by UDPglucose--hexose-1-phosphate uridylyltransferase: galT (NCAV_1223).
  GMP <=> Guanosine. GMP + H2O <=> Guanosine + Orthophosphate (R01227, EC 3.1.3.-). Catalysed by GMP/IMP 5'-nucleotidase: NCAV_0373.
  Prephenate <=> Phenylpyruvate. Prephenate <=> Phenylpyruvate + H2O + CO2 (R01373, EC 4.2.1.51). Catalysed by prephenate dehydratase: NCAV_0162.
  Phenylpyruvate <=> L-Phenylalanine. L-Phenylalanine + 2-Oxoglutarate <=> Phenylpyruvate + L-Glutamate (R00694, EC 2.6.1.1, 2.6.1.9). Catalysed by aspartate aminotransferase: aspC; histidinol-phosphate aminotransferase: hisC.
  Prephenate <=> 3-(4-Hydroxyphenyl)pyruvate. Prephenate + NAD+ <=> 3-(4-Hydroxyphenyl)pyruvate + CO2 + NADH + H+ (R01728, EC 1.3.1.12). Catalysed by prephenate dehydrogenase: NCAV_0381.
  4-Aminobutanoate <=> Succinate semialdehyde. 4-Aminobutanoate + 2-Oxoglutarate <=> Succinate semialdehyde + L-Glutamate (R01648, EC 2.6.1.19). Catalysed by 4-aminobutyrate aminotransferase: argD (NCAV_1511).
  alpha-D-Glucose 6-phosphate <=> D-Glucose 1-phosphate. D-Glucose 1-phosphate <=> alpha-D-Glucose 6-phosphate (R00959, EC 5.4.2.2). Catalysed by phosphomannomutase / phosphoglucomutase: glmM.
  L-Arogenate <=> L-Phenylalanine. L-Arogenate <=> L-Phenylalanine + H2O + CO2 (R00691, EC 4.2.1.51). Catalysed by prephenate dehydratase: NCAV_0162.
  Methane <=> Methanol. Methane + Hydroquinone + Oxygen <=> Methanol + Quinone + H2O (R09518, EC 1.14.18.3). Catalysed by methane/ammonia monooxygenase subunit B: amoB; methane/ammonia monooxygenase subunit C: amoC.
  D-Glucose 1-phosphate <=> D-Glucose 6-phosphate (R08639, EC 5.4.2.2). Catalysed by phosphomannomutase / phosphoglucomutase: glmM.
  Ubiquinone + NADH + H+ => Ubiquinol + NAD+. Ubiquinone + NADH + H+ + 4 H+ <=> Ubiquinol + NAD+ + 4 H+ (R11945, EC 7.1.1.2). Catalysed by NADH-quinone oxidoreductase subunit B: NCAV_0265; NADH-quinone oxidoreductase subunit D: nuoD (NCAV_0267); NADH-quinone oxidoreductase subunit H: NCAV_0268; NADH-quinone oxidoreductase subunit I: nuoI (NCAV_0269); NADH-quinone oxidoreductase subunit K: nuoK (NCAV_0272); NADH-quinone oxidoreductase subunit L: nuoL (NCAV_0274); NADH-quinone oxidoreductase subunit M: NCAV_0273; NADH-quinone oxidoreductase subunit N: nuoN (NCAV_0276).
  D-Ribose 5-phosphate <=> 5-Phospho-alpha-D-ribose 1-diphosphate. ATP + D-Ribose 5-phosphate <=> AMP + 5-Phospho-alpha-D-ribose 1-diphosphate (R01049, EC 2.7.6.1). Catalysed by ribose-phosphate pyrophosphokinase: prs (NCAV_1664).
  ADP + Orthophosphate <=> ATP + H2O. ATP + H2O <=> ADP + Orthophosphate (R00086, EC 3.6.1.15). Catalysed by nucleoside-triphosphatase: NCAV_0734.
